Cardiolipin Biosynthesis CL(i-12:0/15:0/i-21:0/i-21:0) (SMP0232609)

Organism: Homo sapiens
Category: Metabolite Pathway / Metabolic

Description:
Cardiolipin (CL) is an important component of the inner mitochondrial membrane where it constitutes about 20% of the total lipid composition. It is essential for the optimal function of numerous enzymes that are involved in mitochondrial energy metabolism (Wikipedia). Cardiolipin biosynthesis occurs mainly in the mitochondria, but there also exists an alternative synthesis route for CDP-diacylglycerol that takes place in the endoplasmic reticulum. This second route may supplement this pathway. All membrane-localized enzymes are coloured dark green in the image. First, dihydroxyacetone phosphate (or glycerone phosphate) from glycolysis is used by the cytosolic enzyme glycerol-3-phosphate dehydrogenase [NAD(+)] to synthesize sn-glycerol 3-phosphate. Second, the mitochondrial outer membrane enzyme glycerol-3-phosphate acyltransferase esterifies an acyl-group to the sn-1 position of sn-glycerol 3-phosphate to form 1-acyl-sn-glycerol 3-phosphate (lysophosphatidic acid or LPA). Third, the enzyme 1-acyl-sn-glycerol-3-phosphate acyltransferase converts LPA into phosphatidic acid (PA or 1,2-diacyl-sn-glycerol 3-phosphate) by esterifying an acyl-group to the sn-2 position of the glycerol backbone. PA is then transferred to the inner mitochondrial membrane to continue cardiolipin synthesis. Fourth, magnesium-dependent phosphatidate cytidylyltransferase catalyzes the conversion of PA into CDP-diacylglycerol. Fifth, CDP-diacylglycerol--glycerol-3-phosphate 3-phosphatidyltransferase synthesizes phosphatidylglycerophosphate (PGP). Sixth, phosphatidylglycerophosphatase and protein-tyrosine phosphatase dephosphorylates PGP to form phosphatidylglycerol (PG). Last, cardiolipin synthase catalyzes the synthesis of cardiolipin by transferring a phosphatidyl group from a second CDP-diacylglycerol to PG. It requires a divalent metal cation cofactor.

Reactions among these elements:
1. Dihydroxyacetone phosphate + NADH => Glycerol 3-phosphate + NAD; enzyme: Glycerol-3-phosphate dehydrogenase [NAD(+)], cytoplasmic (GPD1)
2. Isododecanoyl-CoA + Glycerol 3-phosphate => Coenzyme A + LysoPA(i-12:0/0:0); enzyme: Glycerol-3-phosphate acyltransferase (GPAM)

Proteins:
Glycerol-3-phosphate dehydrogenase [NAD(+)], cytoplasmic (GPD1, P21695); 1-Acyl-sn-glycerol-3-phosphate acyltransferase epsilon (AGPAT5, Q9NUQ2); Phosphatidate cytidylyltransferase 2 (CDS2, O95674); CDP-diacylglycerol--glycerol-3-phosphate 3-phosphatidyltransferase, mitochondrial (PGS1, Q32NB8); Phosphatidylglycerophosphatase and protein-tyrosine phosphatase 1 (PTPMT1, Q8WUK0); Cardiolipin synthase (CRLS1, Q9UJA2); Glycerol-3-phosphate acyltransferase

Genes in the diagram:
GPAM

Metabolites:
CDP-DG(i-21:0/i-21:0); Coenzyme A; Cytidine monophosphate; Cytidine triphosphate; Dihydroxyacetone phosphate; Glycerol 3-phosphate; Hydrogen Ion; Isododecanoyl-CoA; LysoPA(i-12:0/0:0); NAD; NADH; Pentadecanoyl-CoA; PG(16:0/16:0); Phosphate; Pyrophosphate; Water

References:
PMID 16678169, PMID 21173190, PMID 22409430, PMID 16460752, PMID 24549054, PMID 7772607, PMID 14702039, PMID 17974005